Phosphatidylethanolamine Biosynthesis PE(18:0/22:6(4Z,7Z,10Z,12E,16Z,19Z)-OH(14)) (SMP0127262, PW128881)

Organism: Homo sapiens
Category: Metabolic

Reactions among these elements:
1. Ethanolamine + Adenosine triphosphate => O-Phosphoethanolamine + Adenosine diphosphate + Hydrogen Ion; catalyst: Choline/ethanolamine kinase (CHKA)
2. Cytidine triphosphate + O-Phosphoethanolamine => Pyrophosphate + CDP-ethanolamine; catalyst: Ethanolamine-phosphate cytidylyltransferase (PCYT2)

Proteins:
Choline/ethanolamine kinase (CHKB, Q9Y259); Ethanolamine-phosphate cytidylyltransferase (PCYT2, Q99447); PhosphatidylSerine SYnthase; Choline/EthanolaminePhosphoTransferase

Genes in the diagram:
CHKA, PTDSS1, PISD, CEPT1

Metabolites:
Adenosine diphosphate; Adenosine triphosphate; Carbon dioxide; CDP-ethanolamine; Choline; Cytidine monophosphate; Cytidine triphosphate; Ethanolamine; Hydrogen Ion; L-Serine; O-Phosphoethanolamine; Phosphatidylcholine; Pyrophosphate

Summary:
Phosphatidylethanolamines (PE) are a class of phospholipids that incorporate a phosphoric acid headgroup into a diacylglycerol backbone. They are the second most abundant phospholipid in eukaryotic cell membranes, and contrary to phosphatidylcholine, it is concentrated with phosphatidylserine in the cell membrane's inner leaflet. In Homo sapiens, there exist two phosphatidylethanolamine biosynthesis pathways. In the visualization, all enzymes that are dark green in colour are membrane-localized. The first pathway synthesizes phosphatidylethanolamine from ethanolamine via the Kennedy pathway. First, the cytosol-localized enzyme choline/ethanolamine kinase catalyzes the conversion of choline into phosphocholine. Second, choline-phosphate cytidylyltransferase, localized to the endoplasmic reticulum membrane, catalyzes the conversion of phosphocholine to CDP-choline. Last, choline/ethanolaminephosphotransferase catalyzes phosphatidylcholine biosynthesis from CDP-choline. It requires either magnesium or manganese ions as cofactors. Phosphatidylethanolamine is also synthesized from phosphatidylserine at the mitochondrial inner membrane by phosphatidylserine decarboxylase. Phosphatidylserine, itself, is synthesized using a base-exchange reaction with phosphatidylcholine. This reaction is catalyzed by phosphatidylserine synthase which is located in the endoplasmic reticulum membrane.

References:
PMID 22791820, PMID 10893425, PMID 19915674, PMID 1618328, PMID 16554811, PMID 15489334, PMID 9083101, PMID 14702039